Methionine and cysteine metabolism in Salmonella enterica subsp enterica serovar Enteritidis str 576709
Subsystem of AGORA2 Salmonella enterica subsp enterica serovar Enteritidis str 576709, a genome-scale metabolic model of Salmonella enterica subsp enterica serovar Enteritidis str 576709, version 2.01. It holds 29 reactions and 38 genes.

reaction | equation | compartment | EC | gene rule | PMID
Methyltransferase | 5 Methyltetrahydropteroyltri L glutamate + S-Adenosyl-L-homocysteine + H+ ⇌ S-Adenosyl-L-methionine + Tetrahydropteroyltri L glutamate | cytosol | 2.1.1.- | WP_000154187.1 or SEEE6709_RS37290 | -
S-adenosyl-L-methionine:S-adenosyl-L-methionine 3-amino-3-carboxypropyltransferase | 3 S-Adenosyl-L-methionine ⇌ 3 5-Methylthioadenosine + 4 H+ + Nicotianamine | cytosol | - | WP_001543196.1 or SEEE6709_RS25200 | -
Adenosylhomocysteinase | S-Adenosyl-L-homocysteine + H2O ⇌ Adenosine + L-homocysteine | cytosol | 3.3.1.1 | WP_001007166.1 | -
Cystathionine Beta-Synthase | L-homocysteine + L-serine → L-cystathionine + H2O | cytosol | 4.2.1.22 | 887063.3.1561_7.peg or 887063.3.199_5.peg | -
cystathionine b-lyase | L-cystathionine + H2O → L-homocysteine + Ammonium + Pyruvate | cytosol | 4.4.1.8 | 887063.3.4548_18.peg | -
Methionine Synthase | 5-Methyltetrahydrofolate + L-homocysteine → H+ + L-methionine + 5,6,7,8-Tetrahydrofolate | cytosol | 2.1.1.13 | 887063.3.988.peg | -
Methionine Adenosyltransferase | ATP + H2O + L-methionine → S-Adenosyl-L-methionine + phosphate + Diphosphate | cytosol | 2.5.1.6 | SEEE6709_RS45090 | -
methionine g lyase | H2O + L-methionine → 2-Oxobutanoate + Methanethiol + Ammonium | cytosol | 4.4.1.11 | SEEE6709_RS40875 | -
O-succinylhomoserine lyase (elimination), reversible | H2O + O-Succinyl-L-homoserine ⇌ 2-Oxobutanoate + H+ + Ammonium + Succinate | cytosol | 4.2.99.9 | SEEE6709_RS32595 or SEEE6709_RS28450 or WP_000197216.1 | -
O-succinylhomoserine lyase reversible | L-cysteine + O-Succinyl-L-homoserine ⇌ L-cystathionine + H+ + Succinate | cytosol | 4.2.99.9 | SEEE6709_RS32595 or SEEE6709_RS28450 or WP_000197216.1 | -
L-methionine methanethiol-lyase | L-methionine ⇌ 2-Aminobut-2-enoate + Methanethiol | cytosol | - | SEEE6709_RS40875 | -
L-methionine-S-oxide reductase, reversible | L-Methionine Sulfoxide + Reduced thioredoxin ⇌ H2O + L-methionine + Oxidized thioredoxin | cytosol | 1.8.4.13, 1.8.4.14 | SEEE6709_RS29805 | -
cysteine synthase (Thiosulfate) | O-Acetyl-L-serine + Reduced thioredoxin + thiosulfate(2-) ⇌ Acetate + L-cysteine + H+ + Sulfite + Oxidized thioredoxin | cytosol | 2.5.1.47 | WP_001543196.1 or SEEE6709_RS25200 | -
Cysteine Desulfhydrase | L-cysteine + H2O → Hydrogen sulfide + Ammonium + Pyruvate | cytosol | 4.4.1.1 | WP_000130274.1 or SEEE6709_RS45440 | -
cysteine synthase | O-Acetyl-L-serine + Hydrogen sulfide → Acetate + L-cysteine + H+ | cytosol | 2.5.1.47 | 887063.3.1561_7.peg or 887063.3.199_5.peg | -
Cysteine Transaminase | 2-Oxoglutarate + L-cysteine ⇌ L-glutamate + 3-mercaptopyruvate | cytosol | 2.6.1.1, 2.6.1.3 | WP_000612080.1 | -
2-keto-4-methylthiobutyrate transamination | 2-keto-4-methylthiobutyrate + L-glutamate → 2-Oxoglutarate + L-methionine | cytosol | 2.6.1.5, 2.6.1.57 | SEEE6709_RS30840 | -
3-Mercaptopyruvate:Cyanide Sulfurtransferase | 3-mercaptopyruvate + Sulfite → Pyruvate + thiosulfate(2-) | cytosol | 2.8.1.2 | SEEE6709_RS27315 or WP_000090727.1 | -
3-sulfolactate bisulfite-lyase | 3-Sulfolactate ⇌ H+ + Pyruvate + Sulfite | cytosol | - | WP_001237787.1 or SEEE6709_RS34345 | -
3-Mercaptolactate:NAD+ Oxidoreductase | 3-Mercaptolactate + NAD+ ⇌ H+ + 3-mercaptopyruvate + NADH | cytosol | 1.1.1.27 | SEEE6709_RS42460 | -
3-Mercaptopyruvate Sulfurtransferase | hydrogen cyanide + 3-mercaptopyruvate → H+ + Pyruvate + thiocyanate | cytosol | 2.8.1.2 | WP_000090727.1 or SEEE6709_RS27315 | -
O-Acetyl-L-homoserine succinate-lyase (adding cysteine) | O-Acetyl-L-homoserine + L-cysteine → Acetate + L-cystathionine + H+ | cytosol | 2.5.1.48 | 887063.3.1789.peg | -
5 methyltetrahydropteroyltriglutamate homocysteine S methyltransferase | 5 Methyltetrahydropteroyltri L glutamate + L-homocysteine → L-methionine + Tetrahydropteroyltri L glutamate | cytosol | 2.1.1.14 | 887063.3.2785_18.peg | -
S-adenosylhomocysteine nucleosidase reversible | S-Adenosyl-L-homocysteine + H2O ⇌ Adenine + S-Ribosyl-L-homocysteine | cytosol | 3.2.2.9 | SEEE6709_RS38890 and SEEE6709_RS38890 | -
S-ribosylhomocysteine cleavage enzyme | S-Ribosyl-L-homocysteine → 4,5-dihydroxy-2,3-pentanedione + L-homocysteine | cytosol | 4.4.1.21 | SEEE6709_RS43615 or WP_001130194.1 | -
homoserine O-succinyltransferase | L-homoserine + Succinyl-CoA → CoA + O-Succinyl-L-homoserine | cytosol | 2.3.1.46 | 887063.3.980.peg | -
RE3009C | Phosphoadenosine phosphosulfate + Reduced thioredoxin → 2 H+ + adenosine 3,5-bismonophosphate(4-) + Sulfite + Oxidized thioredoxin | cytosol | - | (SEEE6709_RS44340 and unknown gene) or WP_000534676.1 | -
Serine acetyltransferase (EC 2.3.1.30) | Acetyl-CoA + L-serine → O-Acetyl-L-serine + CoA | cytosol | 2.3.1.30 | 887063.3.3910_1.peg | -
L-Serine Ammonia-Lyase Ec:4.3.1.17 | L-serine → Ammonium + Pyruvate | cytosol | 4.3.1.17 | WP_000622076.1 or ((SEEE6709_RS45835 or SEEE6709_RS41600 or SEEE6709_RS44490 or SEEE6709_RS36995) and (SEEE6709_RS44490 or SEEE6709_RS45835 or SEEE6709_RS41600 or SEEE6709_RS36995)) | -

Genes: WP_000154187.1, SEEE6709_RS37290, WP_001007166.1, SEEE6709_RS38890, WP_001543196.1, SEEE6709_RS25200, WP_000130274.1, SEEE6709_RS45440, 887063.3.1561_7.peg, 887063.3.199_5.peg, WP_000612080.1, 887063.3.4548_18.peg, SEEE6709_RS27315, WP_000090727.1, 887063.3.980.peg, SEEE6709_RS42460, SEEE6709_RS45090, 887063.3.1789.peg, SEEE6709_RS40875, 887063.3.988.peg, SEEE6709_RS29805, 887063.3.2785_18.peg, SEEE6709_RS44340, WP_000534676.1, SEEE6709_RS43615, WP_001130194.1, 887063.3.3910_1.peg, SEEE6709_RS32595, SEEE6709_RS28450, WP_000197216.1, WP_001237787.1, SEEE6709_RS34345, SEEE6709_RS30840, WP_000622076.1, SEEE6709_RS45835, SEEE6709_RS41600, SEEE6709_RS44490, SEEE6709_RS36995